Croceibacter_0 (cgj-tang/MAMBO_MCMC_run): Starch and sucrose metabolism
Organism: an organism or community that the file does not name
3 reactions and 2 genes.
The model file names no subsystems; reactions are grouped by the subsystem or pathway that their identifiers have in BiGG, VMH, KEGG or MetaCyc, so a group may be only a fragment of its pathway.

- Phosphate + H+ + TRHL <-> D-Glucose + beta-D-Glucose 1-phosphate in the cytosol_0. alpha,alpha-Trehalose:orthophosphate beta-D-glucosyltransferase (EC 2.4.1.64), encoded by (kb|g.381.peg.646) and (kb|g.381.peg.646).
- Phosphate + H+ + Maltose <-> D-Glucose + beta-D-Glucose 1-phosphate in the cytosol_0. Maltose:orthophosphate 1-beta-D-glucosyltransferase (EC 2.4.1.8), encoded by (kb|g.381.peg.646) and (kb|g.381.peg.646).
- beta-D-Glucose 1-phosphate <-> beta-D-Glucose 6-phosphate in the cytosol_0. beta-D-Glucose 1-phosphate 1,6-phosphomutase (EC 5.4.2.6), encoded by kb|g.381.peg.735.